De Novo Triacylglycerol Biosynthesis TG(8:0/a-15:0/i-12:0) (SMP0106528, PW107569)

Organism: Rattus norvegicus
Category: Metabolic

Steps:
1. NADH + Dihydroxyacetone phosphate + Hydrogen Ion => NAD + Glycerol 3-phosphate; catalysed by Glycerol-3-phosphate dehydrogenase [NAD(+)], cytoplasmic (Gpd1l)
2. Octanoyl-CoA + Glycerol 3-phosphate => Coenzyme A + LPA(8:0/0:0); catalysed by Glycerol-3-phosphate acyltransferase 2, mitochondrial (Gpat2)
3. Transport: LPA(8:0/0:0) [Mitochondrial Outer Membrane] => LPA(8:0/0:0) [Endoplasmic Reticulum Membrane]
4. LPA(8:0/0:0) + Anteisopentadecanoyl-CoA => Coenzyme A + PA(8:0/a-15:0); catalysed by 1-acylglycerol-3-phosphate O-acyltransferase 1
5. Water + PA(8:0/a-15:0) => DG(8:0/a-15:0/0:0) + Phosphate; catalysed by Lipin 2
6. Isododecanoyl-CoA + DG(8:0/a-15:0/0:0) => Coenzyme A + TG(8:0/a-15:0/i-12:0); catalysed by Diacylglycerol O-acyltransferase (Dgat1)

Linked pathways:
Glycolysis via Dihydroxyacetone phosphate

Proteins:
Glycerol-3-phosphate dehydrogenase [NAD(+)] (Gpd1l, D3ZAP9); Glycerol-3-phosphate acyltransferase 2, mitochondrial (Gpat2, D3ZI76); 1-acylglycerol-3-phosphate O-acyltransferase 1; Lipin 2; Diacylglycerol O-acyltransferase 1 (Dgat1, Q9ERM3)

Metabolites:
Anteisopentadecanoyl-CoA; Coenzyme A; DG(8:0/a-15:0/0:0); Dihydroxyacetone phosphate; Glycerol 3-phosphate; Hydrogen Ion; Isododecanoyl-CoA; LPA(8:0/0:0); NAD; NADH; Octanoyl-CoA; PA(8:0/a-15:0); Phosphate; TG(8:0/a-15:0/i-12:0); Water

Description:
A triglyceride (TG, triacylglycerol, TAG, or triacylglyceride) is an ester derived from glycerol and three fatty acids. Triglycerides are the main constituents of body fat in humans and other animals, as well as vegetable fat. They are also present in the blood to enable the bidirectional transference of adipose fat and blood glucose from the liver, and are a major component of human skin oils (Wikipedia). De novo biosynthesis of triglycerides is also known as the phosphatidic acid pathway, and it is mainly associated with the liver and adipose tissue. All membrane-localized enzymes are coloured dark green in the image. First, dihydroxyacetone phosphate (or glycerone phosphate) from glycolysis is used by the cytosolic enzyme glycerol-3-phosphate dehydrogenase [NAD(+)] to synthesize sn-glycerol 3-phosphate. Second, the mitochondrial outer membrane enzyme glycerol-3-phosphate acyltransferase esterifies an acyl-group to the sn-1 position of sn-glycerol 3-phosphate to form 1-acyl-sn-glycerol 3-phosphate (lysophosphatidic acid or LPA). The next three steps are localized to the endoplasmic reticulum membrane. The enzyme 1-acyl-sn-glycerol-3-phosphate acyltransferase converts LPA into phosphatidic acid (1,2-diacyl-sn-glycerol 3-phosphate) by esterifying an acyl-group to the sn-2 position of the glycerol backbone. Next, magnesium-dependent phosphatidate phosphatase catalyzes the conversion of phosphatidic acid into diacylglycerol. Last, the enzyme diacylglycerol O-acyltransferase synthesizes triacylglycerol from diacylglycerol and a fatty acyl-CoA.